Cardiolipin Biosynthesis CL(16:0/20:3(11Z,14Z,17Z)/20:5(5Z,8Z,11Z,14Z,17Z)/18:0) (SMP0207326)

Organism: Homo sapiens
Category: Metabolic

Description:
Cardiolipin (CL) is an important component of the inner mitochondrial membrane where it constitutes about 20% of the total lipid composition. It is essential for the optimal function of numerous enzymes that are involved in mitochondrial energy metabolism (Wikipedia). Cardiolipin biosynthesis occurs mainly in the mitochondria, but there also exists an alternative synthesis route for CDP-diacylglycerol that takes place in the endoplasmic reticulum. This second route may supplement this pathway. All membrane-localized enzymes are coloured dark green in the image. First, dihydroxyacetone phosphate (or glycerone phosphate) from glycolysis is used by the cytosolic enzyme glycerol-3-phosphate dehydrogenase [NAD(+)] to synthesize sn-glycerol 3-phosphate. Second, the mitochondrial outer membrane enzyme glycerol-3-phosphate acyltransferase esterifies an acyl-group to the sn-1 position of sn-glycerol 3-phosphate to form 1-acyl-sn-glycerol 3-phosphate (lysophosphatidic acid or LPA). Third, the enzyme 1-acyl-sn-glycerol-3-phosphate acyltransferase converts LPA into phosphatidic acid (PA or 1,2-diacyl-sn-glycerol 3-phosphate) by esterifying an acyl-group to the sn-2 position of the glycerol backbone. PA is then transferred to the inner mitochondrial membrane to continue cardiolipin synthesis. Fourth, magnesium-dependent phosphatidate cytidylyltransferase catalyzes the conversion of PA into CDP-diacylglycerol. Fifth, CDP-diacylglycerol--glycerol-3-phosphate 3-phosphatidyltransferase synthesizes phosphatidylglycerophosphate (PGP). Sixth, phosphatidylglycerophosphatase and protein-tyrosine phosphatase dephosphorylates PGP to form phosphatidylglycerol (PG). Last, cardiolipin synthase catalyzes the synthesis of cardiolipin by transferring a phosphatidyl group from a second CDP-diacylglycerol to PG. It requires a divalent metal cation cofactor.

Proteins:
Glycerol-3-phosphate dehydrogenase [NAD(+)], cytoplasmic (GPD1, P21695); 1-Acyl-sn-glycerol-3-phosphate acyltransferase epsilon (AGPAT5, Q9NUQ2); Phosphatidate cytidylyltransferase 2 (CDS2, O95674); CDP-diacylglycerol--glycerol-3-phosphate 3-phosphatidyltransferase, mitochondrial (PGS1, Q32NB8); Phosphatidylglycerophosphatase and protein-tyrosine phosphatase 1 (PTPMT1, Q8WUK0); Cardiolipin synthase (CRLS1, Q9UJA2); Glycerol-3-phosphate acyltransferase

Genes in the diagram:
GPAM

Metabolites:
Coenzyme A; Cytidine monophosphate; Cytidine triphosphate; Dihydroxyacetone phosphate; Eicosatrienoyl-CoA; Glycerol 3-phosphate; Hydrogen Ion; LysoPA(16:0/0:0); NAD; NADH; PG(16:0/16:0); Phosphate; Pyrophosphate; Water

Reactions among these elements:
1. Dihydroxyacetone phosphate + NADH => Glycerol 3-phosphate + NAD; catalyst: Glycerol-3-phosphate dehydrogenase [NAD(+)], cytoplasmic (GPD1)

References:
PMID 16678169, PMID 21173190, PMID 22409430, PMID 18238778, PMID 16460752, PMID 24549054, PMID 7772607, PMID 14702039, PMID 17974005